De Novo Triacylglycerol Biosynthesis TG(20:0/22:6(4Z,7Z,10Z,13Z,16Z,19Z)/22:1(13Z)) (SMP0153037, PW154706)

Organism: Bos taurus
Category: Metabolite Pathway / Metabolic
Propagated by homology from SMP0019464

Reactions among these elements:
1. Dihydroxyacetone phosphate + NADH => Glycerol 3-phosphate + NAD; enzyme: Glycerol-3-phosphate dehydrogenase [NAD(+)], cytoplasmic (GPD1)
2. Eicosanoyl-CoA + Glycerol 3-phosphate => Coenzyme A + LysoPA(20:0/0:0); enzyme: Glycerol-3-phosphate acyltransferase (GNPAT)
3. LysoPA(20:0/0:0) + Docosahexaenoyl-CoA => Coenzyme A + PA(20:0/22:6(4Z,7Z,10Z,13Z,16Z,19Z)); enzyme: 1-Acyl-sn-glycerol-3-phosphate acyltransferase (AGPAT1)
4. PA(20:0/22:6(4Z,7Z,10Z,13Z,16Z,19Z)) + Water => DG(20:0/22:6(4Z,7Z,10Z,13Z,16Z,19Z)/0:0) + Phosphate; enzyme: Phosphatidate phosphatase
5. DG(20:0/22:6(4Z,7Z,10Z,13Z,16Z,19Z)/0:0) + Erucoyl-CoA => TG(20:0/22:6(4Z,7Z,10Z,13Z,16Z,19Z)/22:1(13Z)) + Coenzyme A; enzyme: Diacylglycerol O-acyltransferase

Proteins:
Glycerol-3-phosphate dehydrogenase [NAD(+)], cytoplasmic (GPD1, Q5EA88)

Metabolites:
Coenzyme A; DG(20:0/22:6(4Z,7Z,10Z,13Z,16Z,19Z)/0:0); Dihydroxyacetone phosphate; Docosahexaenoyl-CoA; Eicosanoyl-CoA; Erucoyl-CoA; Glycerol 3-phosphate; Hydrogen Ion; LysoPA(20:0/0:0); NAD; NADH; PA(20:0/22:6(4Z,7Z,10Z,13Z,16Z,19Z)); Phosphate; TG(20:0/22:6(4Z,7Z,10Z,13Z,16Z,19Z)/22:1(13Z)); Water

Summary:
A triglyceride (TG, triacylglycerol, TAG, or triacylglyceride) is an ester derived from glycerol and three fatty acids. Triglycerides are the main constituents of body fat in humans and other animals, as well as vegetable fat. They are also present in the blood to enable the bidirectional transference of adipose fat and blood glucose from the liver, and are a major component of human skin oils. (Wikipedia) De novo biosynthesis of triglycerides is also known as the phosphatidic acid pathway, and it is mainly associated with the liver and adipose tissue. All membrane-localized enzymes are coloured dark green in the image. First, dihydroxyacetone phosphate (or glycerone phosphate) from glycolysis is used by the cytosolic enzyme glycerol-3-phosphate dehydrogenase [NAD(+)] to synthesize sn-glycerol 3-phosphate. Second, the mitochondrial outer membrane enzyme glycerol-3-phosphate acyltransferase esterifies an acyl-group to the sn-1 position of sn-glycerol 3-phosphate to form 1-acyl-sn-glycerol 3-phosphate (lysophosphatidic acid or LPA). The next three steps are localized to the endoplasmic reticulum membrane. The enzyme 1-acyl-sn-glycerol-3-phosphate acyltransferase converts LPA into phosphatidic acid (1,2-diacyl-sn-glycerol 3-phosphate) by esterifying an acyl-group to the sn-2 position of the glycerol backbone. Next, magnesium-dependent phosphatidate phosphatase catalyzes the conversion of phosphatidic acid into diacylglycerol. Last, the enzyme diacylglycerol O-acyltransferase synthesizes triacylglycerol from diacylglycerol and a fatty acyl-CoA.

References:
PMID 16305752, PMID 16276094, PMID 11860120, PMID 19393038, PMID 11827942, PMID 12077321